One subsystem of Fischerella-sp-NIES-3754 (paromita98/RECONSTRUCTION-OF-GENOME-SCALE-METABOLIC-MODEL), a genome-scale metabolic model of an organism or community that the file does not name: 55 reactions and 6 genes.

1. Acetyl-CoA:acetyl-CoA C-acetyltransferase, EC 2.3.1.16, 2.3.1.9
   2 Acetyl-CoA <=> CoA + Acetoacetyl-CoA  (cytosol)
   Genes: NZ_AP017305_1_1967934_1966762

2. (S)-3-Hydroxybutanoyl-CoA:NAD+ oxidoreductase, EC 1.1.1.35
   NAD + (S)-3-Hydroxybutyryl-CoA <=> H+ + NADH + Acetoacetyl-CoA  (cytosol)

3. (S)-malate:NAD+ oxidoreductase, EC 1.1.1.37
   NAD + L-Malate <=> H+ + NADH + Oxaloacetate  (cytosol)
   Genes: NZ_AP017305_1_1055208_1056068

4. (S)-malate hydro-lyase (fumarate-forming), EC 4.2.1.2
   L-Malate <=> H2O + Fumarate  (cytosol)
   Genes: NZ_AP017305_1_2090462_2089098

5. fumarate reductase, EC 1.3.5.1
   Fumarate + Menaquinol 8 => Succinate + Menaquinone 8  (cytosol)

6. Succinate:CoA ligase (ADP-forming), EC 6.2.1.5
   ATP + CoA + Succinate <=> Phosphate + ADP + Succinyl-CoA  (cytosol)

7. succinate dehydrogenase (menaquinol 7:0 proton), EC 1.3.5.1
   Fumarate [cytosol] + mql7 [extracellular space] <=> Succinate [cytosol] + Menaquinone 7 [extracellular space]

8. fumarate reductase, EC 1.3.5.1
   Fumarate + 2-Demethylmenaquinol 8 => Succinate + 2-Demethylmenaquinone 8  (cytosol)

9. fumarate reductase, EC 1.3.5.1, 1.3.5.4
   Fumarate + Menaquinol6 => Succinate + Menaquinone6  (cytosol)

10. succinate dehydrogenase (methylmenaquinol 7: 0proton), EC 1.3.5.1
   Fumarate [cytosol] + methymenaquinol 7 [extracellular space] => Succinate [cytosol] + methylmenaquinone 7 [extracellular space]

11. butanoyl-CoA:acetyl-CoA C-butanoyltransferase, EC 2.3.1.9, 2.3.1.16
   Acetyl-CoA + Butyryl-CoA <=> CoA + 3-Oxohexanoyl-CoA  (cytosol)

12. (S)-Hydroxyhexanoyl-CoA:NAD+ oxidoreductase, EC 1.1.1.35
   NAD + (S)-Hydroxyhexanoyl-CoA <=> H+ + NADH + 3-Oxohexanoyl-CoA  (cytosol)

13. Itaconate:CoA ligase (ADP-forming), EC 6.2.1.5
   H+ + ATP + CoA + Itaconate <=> Phosphate + ADP + Itaconyl-CoA  (cytosol)

14. 3-Hydroxypropionyl-CoA hydro-lyase, EC 4.2.1.116
   3-Hydroxypropanoyl-CoA <=> H2O + Acrylyl-CoA  (cytosol)

15. 3-Hydroxyisopentyl-CoA hydro-lyase, EC 4.2.1.17
   3-Hydroxyisovaleryl-CoA <=> H2O + H+ + Dimethylacryloyl-CoA  (cytosol)

16. (S)-3-Hydroxydodecanoyl-CoA hydro-lyase, EC 4.2.1.74
   (S)-3-Hydroxydodecanoyl-CoA <=> H2O + (2E)-Dodecenoyl-CoA  (cytosol)

17. (2S,3S)-3-Hydroxy-2-methylbutanoyl-CoA hydro-liase, EC 4.2.1.17
   2-methyl-3-hydroxy-butyryl-CoA <=> H2O + Tiglyl-CoA  (cytosol)

18. Enoyl-CoA-hydratase-1, EC 4.2.1.17
   H2O + H+ + Tiglyl-CoA <=> 3-Hydroxy-2-methyl-butyryl-CoA  (cytosol)

19. (S)-3-Hydroxyisobutyryl-CoA hydro-lyase, EC 4.2.1.17
   H2O + Methacrylyl-CoA <=> (S)-3-Hydroxyisobutyryl-CoA  (cytosol)

20. (S)-3-Hydroxyhexadecanoyl-CoA:NAD+ oxidoreductase, EC 1.1.1.35
   NAD + (S)-3-Hydroxyhexadecanoyl-CoA <=> H+ + NADH + 3-Oxopalmitoyl-CoA  (cytosol)

21. (S)-3-Hydroxyhexadecanoyl-CoA hydro-lyase, EC 4.2.1.74
   (S)-3-Hydroxyhexadecanoyl-CoA <=> H2O + (2E)-Hexadecenoyl-CoA  (cytosol)

22. (S)-3-Hydroxydodecanoyl-CoA:NAD+ oxidoreductase, EC 1.1.1.35
   NAD + (S)-3-Hydroxydodecanoyl-CoA <=> H+ + NADH + 3-Oxododecanoyl-CoA  (cytosol)

23. (S)-Hydroxydecanoyl-CoA:NAD+ oxidoreductase, EC 1.1.1.35
   NAD + (S)-Hydroxydecanoyl-CoA <=> H+ + NADH + 3-Oxodecanoyl-CoA  (cytosol)

24. (S)-Hydroxydecanoyl-CoA hydro-lyase, EC 4.2.1.74
   (S)-Hydroxydecanoyl-CoA <=> H2O + (2E)-Decenoyl-CoA  (cytosol)

25. (S)-Hydroxyoctanoyl-CoA:NAD+ oxidoreductase, EC 1.1.1.35
   NAD + (S)-Hydroxyoctanoyl-CoA <=> H+ + NADH + 3-Oxooctanoyl-CoA  (cytosol)

26. (S)-Hydroxyoctanoyl-CoA hydro-lyase, EC 4.2.1.74
   (S)-Hydroxyoctanoyl-CoA <=> H2O + (2E)-Octenoyl-CoA  (cytosol)

27. (S)-Hydroxyhexanoyl-CoA hydro-lyase, EC 4.2.1.74
   (S)-Hydroxyhexanoyl-CoA <=> H2O + (2E)-Hexenoyl-CoA  (cytosol)

28. 3alpha,7alpha,24-trihydroxy-5beta-cholestanoyl-CoA:NAD+ oxidoreductase, EC 1.1.1.35
   NAD + 3alpha,7alpha,24-Trihydroxy-5beta-cholestanoyl-CoA <=> H+ + NADH + 3alpha,7alpha-Dihydroxy-5beta-24-oxocholestanoyl-CoA  (cytosol)

29. 3alpha,7alpha,12alpha,24-tetrahydroxy-5beta-cholestanoyl-CoA:NAD+ oxidoreductase, EC 1.1.1.35
   NAD + 3alpha,7alpha,12alpha,24-Tetrahydroxy-5beta-cholestanoyl-CoA <=> H+ + NADH + 3alpha,7alpha,12alpha-Trihydroxy-5beta-24-oxocholestanoyl-CoA  (cytosol)

30. 3alpha,7alpha,12alpha,24-tetrahydroxy-5beta-cholestanoyl-CoA:NAD+ oxidoreductase, EC 1.1.1.35
   NAD + (24R,25R)-3alpha,7alpha,12alpha,24-Tetrahydroxy-5beta-cholestan-26- oyl-CoA <=> H+ + NADH + 3alpha,7alpha,12alpha-Trihydroxy-5beta-24-oxocholestanoyl-CoA  (cytosol)

31. (3S)-3-Hydroxyacyl-CoA:NAD+ oxidoreductase, EC 1.1.1.35
   NAD + (Hydroxymethylphenyl)succinyl-CoA <=> H+ + NADH + Benzoylsuccinyl-CoA  (cytosol)

32. cis-2-Methyl-5-isopropylhexa-2,5-dienoyl-CoA hydro-lyase, EC 4.2.1.17
   H2O + cis-2-Methyl-5-isopropylhexa-2,5-dienoyl-CoA <=> 3-Hydroxy-2,6-dimethyl-5-methylene-heptanoyl-CoA  (cytosol)

33. trans-2-Methyl-5-isopropylhexa-2,5-dienoyl-CoA hydro-lyase, EC 4.2.1.17
   H2O + trans-2-Methyl-5-isopropylhexa-2,5-dienoyl-CoA <=> 3-Hydroxy-2,6-dimethyl-5-methylene-heptanoyl-CoA  (cytosol)

34. (S)-3-hydroxyacyl-CoA:NAD+ oxidoreductase, EC 1.1.1.35
   H+ + NADH + 3-Oxoadipyl-CoA => NAD + (3S)-3-Hydroxyadipyl-CoA  (cytosol)

35. (3S)-3-hydroxyacyl-CoA hydro-lyase, EC 4.2.1.17
   H2O + 5-Carboxy-2-pentenoyl-CoA <=> H+ + (3S)-3-Hydroxyadipyl-CoA  (cytosol)

36. pyruvate ferredoxin oxidoreductase, EC 1.2.7.1
   H+ + CO2 + Acetyl-CoA + 2 Reducedferredoxin <=> Pyruvate + CoA + 2 Oxidizedferredoxin  (cytosol)

37. ATP:pyruvate,water phosphotransferase, EC 2.7.9.2
   H2O + Pyruvate + ATP => Phosphate + 3 H+ + AMP + Phosphoenolpyruvate  (cytosol)
   Genes: NZ_AP017305_1_2293178_2290779 or NZ_AP017305_1_4286775_4289135

38. phosphate:oxaloacetate carboxy-lyase (adding phosphate;phosphoenolpyruvate-forming), EC 4.1.1.31
   H2O + CO2 + Phosphoenolpyruvate => Phosphate + H+ + Oxaloacetate  (cytosol)
   Genes: NZ_AP017305_1_5097998_5094939

39. (3S)-3-Hydroxyacyl-CoA:NAD+ oxidoreductase, EC 1.1.1.35
   NAD + (S)-3-Hydroxyacyl-CoA <=> H+ + NADH + 3-Oxoacyl-CoA  (cytosol)

40. (3S)-3-Hydroxyacyl-CoA hydro-lyase, EC 4.2.1.74
   (S)-3-Hydroxyacyl-CoA <=> H2O + trans-2-Enoyl-CoA  (cytosol)

41. (3R)-3-Hydroxyacyl-CoA hydro-lyase, EC 4.2.1.17
   (R)-3-Hydroxyacyl-CoA <=> H2O + cis-2,3-Dehydroacyl-CoA  (cytosol)

42. (S)-3-Hydroxytetradecanoyl-CoA:NAD+ oxidoreductase, EC 1.1.1.35
   H+ + NADH + 3-Oxotetradecanoyl-CoA => NAD + (S)-3-Hydroxytetradecanoyl-CoA  (cytosol)

43. (S)-3-Hydroxytetradecanoyl-CoA hydro-lyase, EC 4.2.1.74
   (S)-3-Hydroxytetradecanoyl-CoA <=> H2O + (2E)-Tetradecenoyl-CoA  (cytosol)

44. rxn07679, EC 4.2.1.74
   3-Hydroxy-OPC8-CoA <=> H2O + trans-2-Enoyl-OPC8-CoA  (cytosol)

45. rxn07680, EC 1.1.1.35
   NAD + 3-Hydroxy-OPC8-CoA <=> H+ + NADH + 3-Oxo-OPC8-CoA  (cytosol)

46. rxn07683, EC 4.2.1.74
   3-Hydroxy-OPC6-CoA <=> H2O + trans-2-Enoyl-OPC6-CoA  (cytosol)

47. rxn07684, EC 1.1.1.35
   NAD + 3-Hydroxy-OPC6-CoA <=> H+ + NADH + 3-Oxo-OPC6-CoA  (cytosol)

48. rxn07687, EC 4.2.1.74
   3-Hydroxy-OPC4-CoA <=> H2O + trans-2-Enoyl-OPC4-CoA  (cytosol)

49. rxn07688, EC 1.1.1.35
   NAD + 3-Hydroxy-OPC4-CoA <=> H+ + NADH + 3-Oxo-OPC4-CoA  (cytosol)

50. 3-hydroxy-5-methylhex-4-enoyl-CoA hydro-lyase, EC 4.2.1.17
   H2O + (2E)-5-Methylhexa-2,4-dienoyl-CoA <=> 3-Hydroxy-5-methylhex-4-enoyl-CoA  (cytosol)

51. 3-hydroxy-5-methylhex-4-enoyl-CoA:NAD+ oxidoreductase, EC 1.1.1.35
   NAD + 3-Hydroxy-5-methylhex-4-enoyl-CoA <=> H+ + NADH + 5-Methyl-3-oxo-4-hexenoyl-CoA  (cytosol)

52. 3-hydroxyacyl-CoA dehydratase (3-hydroxyoctadecanoyl-CoA), EC 4.2.1.17
   (S)-3-Hydroxyoctadecanoyl-CoA <=> H2O + (2E)-Octadecenoyl-CoA  (cytosol)

53. 3-hydroxyacyl-CoA dehydrogenase (3-oxooctadecanoyl-CoA), EC 1.1.1.35
   NAD + (S)-3-Hydroxyoctadecanoyl-CoA => H+ + NADH + 3-Oxostearoyl-CoA  (cytosol)

54. Enoyl-CoA hydratase, EC 4.2.1.17
   H2O + H+ + Methacrylyl-CoA <=> 3-Hydroxyisobutyryl-CoA  (cytosol)

55. 3-Hydroxy-2-methylpropanoate:NAD+ oxidoreductase, EC 1.1.1.35
   NAD + (2R)-3-hydroxy-2-methylpropanoate <=> H+ + NADH + (2S)-2-methyl-3-oxopropanoate  (cytosol)

Genes: NZ_AP017305_1_2293178_2290779, NZ_AP017305_1_4286775_4289135, NZ_AP017305_1_1967934_1966762, NZ_AP017305_1_1055208_1056068, NZ_AP017305_1_5097998_5094939, NZ_AP017305_1_2090462_2089098

Subsystem: CARBOX-HYDROX-BUT-CYC